fatty acid beta-oxidation II (peroxisome) in Cutibacterium acnes HL096PA1
Subsystem of 1134454.3 (emmamglass/PATHGENN), a genome-scale metabolic model of Cutibacterium acnes HL096PA1. It holds 3 reactions and 3 genes.
The model file names no subsystems; reactions are grouped by the subsystem or pathway that their identifiers have in BiGG, VMH, KEGG or MetaCyc, so a group may be only a fragment of its pathway.
The model names genes by KEGG entries, such as cdo:CDOO_09020. These are probably homologs, not this organism's own genes.

1. Acyl-Coa Oxidase (rxn35692_c), EC 1.3.3.6
   O2 + Myristoyl-CoA → H2O2 + (2E)-Tetradecenoyl-CoA  (cytosol)
   Genes: cdo:CDOO_09020

2. Acyl-Coa Oxidase (rxn35691_c), EC 1.3.3.6
   Palmitoyl-CoA + O2 → (2E)-Hexadecenoyl-CoA + H2O2  (cytosol)
   Genes: cdo:CDOO_09020

3. Acyl-Coa Oxidase (rxn35693_c), EC 1.3.3.6
   Hexanoyl-CoA + O2 → (2E)-Hexenoyl-CoA + H2O2  (cytosol)
   Genes: cdo:CDOO_09020 or fnu:FN1424 or gtn:GTNG_3338